4-nitrotoluene degradation I in an organism or community that the file does not name
Subsystem of B_producta (DriesClose/Validation-PaRMMoSaHN), a genome-scale metabolic model of an organism or community that the file does not name. It holds 5 reactions and 2 genes.

1. Benzaldehyde:NAD+ oxidoreductase, EC 1.2.1.29
   H2O + NAD + Benzaldehyde <=> 2 H+ + NADH + Benzoate  (cytosol)
   Genes: OCPOBL_13455

2. Gentisate aldehyde:NAD+ oxidoreductase, EC 1.2.1.29
   H2O + NAD + Gentisate aldehyde <=> 2 H+ + NADH + Gentisate  (cytosol)
   Genes: OCPOBL_13455

3. 4-Hydroxyphenylacetaldehyde:NAD+ oxidoreductase, EC 1.2.1.29
   H2O + NAD + 4-Hydroxyphenylacetaldehyde <=> 2 H+ + NADH + 4-Hydroxyphenylacetate  (cytosol)
   Genes: OCPOBL_13455

4. 3,4-Dihydroxyphenylacetaldehyde:NAD+ oxidoreductase, EC 1.2.1.3, 1.1.1.70
   H2O + NAD + Protocatechuatealdehyde <=> 2 H+ + NADH + Homoprotocatechuate  (cytosol)
   Genes: OCPOBL_10960 or OCPOBL_13455

5. p-cumic aldehyde:NAD+ oxidoreductase, EC 1.2.1.29
   H2O + NAD + Cuminaldehyde <=> 2 H+ + NADH + p-Cumate  (cytosol)
   Genes: OCPOBL_13455

Genes: OCPOBL_13455, OCPOBL_10960